Threonine and Lysine Metabolism in an organism or community that the file does not name
Subsystem of SRR9222088.asm1 (Gibbons-Lab/2021_microbiome_course_data), a genome-scale metabolic model of an organism or community that the file does not name. It holds 16 reactions and 23 genes.
The model file names no subsystems; reactions are grouped by the subsystem or pathway that their identifiers have in BiGG, VMH, KEGG or MetaCyc, so a group may be only a fragment of its pathway.

1. Aspartate kinase, EC 2.7.2.4
   L-Aspartate + ATP <=> 4-Phospho-L-aspartate + ADP  (cytosol)
   Genes: k141_258_74
   Rhea 23776, 23777; KEGG R00480; MetaNetX MNXR96085

2. Aspartate-semialdehyde dehydrogenase, EC 1.2.1.11
   L-Aspartate 4-semialdehyde + NADP+ + Phosphate <=> 4-Phospho-L-aspartate + H+ + NADPH  (cytosol)
   Genes: k141_119_21
   Rhea 24284, 24285; KEGG R02291; MetaNetX MNXR96039

3. L-allo-threonine dehydrogenase, EC 1.1.1.381
   L-Allo-threonine + NADP+ <=> L-2-Amino-3-oxobutanoate + H+ + NADPH  (cytosol)
   Genes: k141_291_8
   Rhea 30055, 30056; KEGG R10851; MetaNetX MNXR96121

4. Homoserine dehydrogenase (NADPH), EC 1.1.1.3
   L-Homoserine + NADP+ <=> L-Aspartate 4-semialdehyde + H+ + NADPH  (cytosol)
   Genes: k141_241_9 or k141_258_74
   Rhea 15761, 15762; KEGG R01775; MetaNetX MNXR100734

5. Dihydrodipicolinate synthase
   L-Aspartate 4-semialdehyde + Pyruvate => 2,3-Dihydrodipicolinate + 2 H2O + H+  (cytosol)
   Genes: k141_120_12
   Rhea 14845, 14846; MetaNetX MNXR125801

6. Dihydrodipicolinate reductase (NADPH), EC 1.3.1.26
   2,3-Dihydrodipicolinate + H+ + NADPH => NADP+ + 2,3,4,5-Tetrahydrodipicolinate  (cytosol)
   Genes: k141_167_17
   MetaNetX MNXR134418

7. Tetrahydrodipicolinate succinylase, EC 2.3.1.117
   H2O + Succinyl-CoA + 2,3,4,5-Tetrahydrodipicolinate => CoA + N-Succinyl-2-L-amino-6-oxoheptanedioate  (cytosol)
   Genes: k141_298_1
   Rhea 17325, 17326; KEGG R04365; MetaNetX MNXR104806

8. Succinyldiaminopimelate transaminase, EC 2.6.1.17
   2-Oxoglutarate + N-Succinyl-LL-2,6-diaminoheptanedioate <=> L-Glutamate + N-Succinyl-2-L-amino-6-oxoheptanedioate  (cytosol)
   Genes: k141_194_16 or k141_207_29 or k141_241_10 or k141_298_2 or k141_341_15
   Rhea 11960, 11961; KEGG R04475; MetaNetX MNXR104301

9. Homoserine kinase, EC 2.7.1.39
   ATP + L-Homoserine => ADP + H+ + O-Phospho-L-homoserine  (cytosol)
   Genes: k141_257_17
   Rhea 13985, 13986; KEGG R01771; MetaNetX MNXR100737

10. Threonine synthase, EC 4.2.3.1
   H2O + O-Phospho-L-homoserine => Phosphate + L-Threonine  (cytosol)
   Genes: k141_236_16 or k141_241_8
   Rhea 10840, 10841; KEGG R01466; MetaNetX MNXR104846

11. Threonine aldolase, EC 4.1.2.48, 4.1.2.5
   L-Threonine => Acetaldehyde + Glycine  (cytosol)
   Genes: k141_133_24 or k141_184_14 or k141_340_21
   Rhea 19625, 19626; KEGG R00751; MetaNetX MNXR104833

12. Succinyl-diaminopimelate desuccinylase, EC 3.5.1.18
   H2O + N-Succinyl-LL-2,6-diaminoheptanedioate => LL-2,6-Diaminoheptanedioate + Succinate  (cytosol)
   Genes: k141_16_22 or k141_182_11
   Rhea 22608, 22609; KEGG R02734; MetaNetX MNXR104300

13. Diaminopimelate epimerase, EC 5.1.1.7
   LL-2,6-Diaminoheptanedioate <=> Meso-2,6-Diaminoheptanedioate  (cytosol)
   Genes: k141_0_21
   Rhea 15393, 15394; KEGG R02735; MetaNetX MNXR97143

14. Diaminopimelate decarboxylase, EC 4.1.1.20
   Meso-2,6-Diaminoheptanedioate + H+ => CO2 + L-Lysine  (cytosol)
   Genes: k141_78_10
   Rhea 15101, 15102; KEGG R00451; MetaNetX MNXR97141

15. Lysine decarboxylase, EC 4.1.1.18
   H+ + L-Lysine => 1,5-Diaminopentane + CO2  (cytosol)
   Genes: k141_30_60
   Rhea 22352, 22353; KEGG R00462; MetaNetX MNXR101256

16. L-allo-Threonine Aldolase
   L-Allo-threonine => Acetaldehyde + Glycine  (cytosol)
   Genes: k141_133_24

Genes: k141_119_21, k141_258_74, k141_291_8, k141_78_10, k141_0_21, k141_167_17, k141_120_12, k141_241_9, k141_257_17, k141_30_60, k141_16_22, k141_182_11, k141_194_16, k141_207_29, k141_241_10, k141_298_2, k141_341_15, k141_298_1, k141_133_24, k141_184_14, k141_340_21, k141_236_16, k141_241_8